One subsystem of NT5002 (franciscozorrilla/melanie_screen_GEMs), a genome-scale metabolic model of an organism or community that the file does not name: 13 reactions and 1 gene.
The model file names no subsystems; reactions are grouped by the subsystem or pathway that their identifiers have in BiGG, VMH, KEGG or MetaCyc, so a group may be only a fragment of its pathway.

- H2O + Phosphatidylethanolamine (dihexadecanoyl, n-C16:0) → 2-Acyl-sn-glycero-3-phosphoethanolamine (n-C16:0) + H+ + Hexadecanoate (n-C16:0) in the cytosol. PLIPA1E160 (EC 3.1.1.32), no gene assigned.
- 3 H+ + Hexadecanoate (n-C16:0) + Malonyl-CoA + 2 Nicotinamide adenine dinucleotide phosphate - reduced → CO2 + Coenzyme A + H2O + 2 Nicotinamide adenine dinucleotide phosphate + Octadecanoate (n-C18:0) in the cytosol. Fatty acid synthase  n C180 (EC 2.3.1.85), encoded by NZ_CP072255_1_1027.
- ATP + 9 Coenzyme A + 8 Flavin adenine dinucleotide oxidized + 8 H2O + 8 Nicotinamide adenine dinucleotide + Octadecanoate (n-C18:0) → 9 Acetyl-CoA + AMP + 8 Flavin adenine dinucleotide reduced + 8 H+ + 8 Nicotinamide adenine dinucleotide - reduced + Diphosphate in the cytosol. Fatty acid oxidation (octadecanoate), no gene assigned.
- Acetyl-CoA + 8 H+ + 3 Malonyl-CoA + 6 Nicotinamide adenine dinucleotide phosphate - reduced → 3 CO2 + 4 Coenzyme A + 2 H2O + 6 Nicotinamide adenine dinucleotide phosphate + Octanoate (n-C8:0) in the cytosol. Fatty acid synthase  n C80   lumped reaction (EC 2.3.1.85), encoded by NZ_CP072255_1_1027.
- 3 H+ + Malonyl-CoA + 2 Nicotinamide adenine dinucleotide phosphate - reduced + Octanoate (n-C8:0) → CO2 + Coenzyme A + Decanoate (n-C10:0) + H2O + 2 Nicotinamide adenine dinucleotide phosphate in the cytosol. Fatty acid synthase  n C100 (EC 2.3.1.85), encoded by NZ_CP072255_1_1027.
- Decanoate (n-C10:0) + 3 H+ + Malonyl-CoA + 2 Nicotinamide adenine dinucleotide phosphate - reduced → CO2 + Coenzyme A + Dodecanoate (n-C12:0) + H2O + 2 Nicotinamide adenine dinucleotide phosphate in the cytosol. Fatty acid synthase  n C120 (EC 2.3.1.85), encoded by NZ_CP072255_1_1027.
- Dodecanoate (n-C12:0) + 3 H+ + Malonyl-CoA + 2 Nicotinamide adenine dinucleotide phosphate - reduced → CO2 + Coenzyme A + H2O + 2 Nicotinamide adenine dinucleotide phosphate + Tetradecanoate (n-C14:0) in the cytosol. Fatty acid synthase  n C140 (EC 2.3.1.85), encoded by NZ_CP072255_1_1027.
- 3 H+ + Malonyl-CoA + 2 Nicotinamide adenine dinucleotide phosphate - reduced + Tetradecanoate (n-C14:0) → CO2 + Coenzyme A + H2O + Hexadecanoate (n-C16:0) + 2 Nicotinamide adenine dinucleotide phosphate in the cytosol. Fatty acid synthase  n C160 (EC 2.3.1.85), encoded by NZ_CP072255_1_1027.
- 4 H+ + Hexadecanoate (n-C16:0) + Malonyl-CoA + 3 Nicotinamide adenine dinucleotide phosphate - reduced + O2 → CO2 + Coenzyme A + 3 H2O + 3 Nicotinamide adenine dinucleotide phosphate + Octadecenoate (n-C18:1) in the cytosol. Fatty acid synthase  n C181, encoded by NZ_CP072255_1_1027.
- ATP + 9 Coenzyme A + 7 Flavin adenine dinucleotide oxidized + 8 H2O + 8 Nicotinamide adenine dinucleotide + Octadecenoate (n-C18:1) → 9 Acetyl-CoA + AMP + 7 Flavin adenine dinucleotide reduced + 8 H+ + 8 Nicotinamide adenine dinucleotide - reduced + Diphosphate in the cytosol. FAO10, no gene assigned.
- 4 H+ + Malonyl-CoA + 3 Nicotinamide adenine dinucleotide phosphate - reduced + O2 + Tetradecanoate (n-C14:0) → CO2 + Coenzyme A + 3 H2O + Hexadecenoate (n-C16:1) + 3 Nicotinamide adenine dinucleotide phosphate in the cytosol. Fatty acid synthase  n C161, encoded by NZ_CP072255_1_1027.
- ATP + 8 Coenzyme A + 6 Flavin adenine dinucleotide oxidized + 7 H2O + Hexadecenoate (n-C16:1) + 7 Nicotinamide adenine dinucleotide → 8 Acetyl-CoA + AMP + 6 Flavin adenine dinucleotide reduced + 7 H+ + 7 Nicotinamide adenine dinucleotide - reduced + Diphosphate in the cytosol. FAO11, no gene assigned.
- H2O + Phosphatidylethanolamine (dioctadecanoyl, n-C18:0) → 2-Acyl-sn-glycero-3-phosphoethanolamine (n-C18:0) + H+ + Octadecanoate (n-C18:0) in the cytosol. PLIPA1E180 (EC 3.1.1.32), no gene assigned.

Subsystem: Fatty Acid Metabolism